Pathway: Pyruvate metabolism - Halomicrobium sp. ZPS1
KEGG pathway hazp00620
Organism: Halomicrobium sp. ZPS1 (Prokaryotes > Archaea > Methanobacteriota > Halomicrobium)
The steps and any description are KEGG's general ones. This genome's genes are matched to them by orthology.
Only part of this genome's gene assignments is listed here.
Class: Metabolism > Carbohydrate metabolism

Reactions
  Pyruvate <=> Acetyl-CoA. 2 Reduced ferredoxin + Acetyl-CoA + CO2 + 2 H+ <=> 2 Oxidized ferredoxin + Pyruvate + CoA (R01196, EC 1.2.7.1, 1.2.7.11). Catalysed by pyruvate ferredoxin oxidoreductase alpha subunit: GBQ70_13960; 2-oxoglutarate/2-oxoacid ferredoxin oxidoreductase subunit alpha: GBQ70_02680; 2-oxoglutarate/2-oxoacid ferredoxin oxidoreductase subunit beta: GBQ70_02685.
  Pyruvate + Thiamin diphosphate => 2-(alpha-Hydroxyethyl)thiamine diphosphate. Pyruvate + Thiamin diphosphate <=> 2-(alpha-Hydroxyethyl)thiamine diphosphate + CO2 (R00014, EC 1.2.4.1). Catalysed by pyruvate dehydrogenase E1 component subunit alpha: pdhA (GBQ70_06540).
  2-(alpha-Hydroxyethyl)thiamine diphosphate + Enzyme N6-(lipoyl)lysine <=> [Dihydrolipoyllysine-residue acetyltransferase] S-acetyldihydrolipoyllysine + Thiamin diphosphate (R03270, EC 1.2.4.1). Catalysed by pyruvate dehydrogenase E1 component subunit alpha: pdhA.
  Enzyme N6-(dihydrolipoyl)lysine <=> Enzyme N6-(lipoyl)lysine. Enzyme N6-(dihydrolipoyl)lysine + NAD+ <=> Enzyme N6-(lipoyl)lysine + NADH + H+ (R07618, EC 1.8.1.4). Catalysed by dihydrolipoyl dehydrogenase: lpdA (GBQ70_08080).
  (S)-Malate <=> Pyruvate + CO2. (S)-Malate + NADP+ <=> Pyruvate + CO2 + NADPH + H+ (R00216, EC 1.1.1.40). Catalysed by malate dehydrogenase (oxaloacetate-decarboxylating)(NADP+): GBQ70_11890.
  Oxaloacetate <=> (S)-Malate. (S)-Malate + NAD+ <=> Oxaloacetate + NADH + H+ (R00342, EC 1.1.1.37). Catalysed by malate dehydrogenase: GBQ70_07180.
  Pyruvate <=> Phosphoenolpyruvate. ATP + Pyruvate + H2O <=> AMP + Phosphoenolpyruvate + Orthophosphate (R00199, EC 2.7.9.2). Catalysed by pyruvate, water dikinase: ppsA (GBQ70_02260).
  Phosphoenolpyruvate => Pyruvate. ATP + Pyruvate <=> ADP + Phosphoenolpyruvate (R00200, EC 2.7.1.40). Catalysed by pyruvate kinase: pyk (GBQ70_15710).
  Acetyl phosphate => Acetate. Acetyl phosphate + H2O <=> Acetate + Orthophosphate (R00317, EC 3.6.1.7). Catalysed by acylphosphatase: GBQ70_15180.
  Acetate <=> Acetyl-CoA. ATP + Acetate + CoA <=> ADP + Acetyl-CoA + Orthophosphate (R00229, EC 6.2.1.13). Catalysed by acetate---CoA ligase (ADP-forming): GBQ70_14605.
  Acetate <=> Acetyl adenylate. ATP + Acetate <=> Diphosphate + Acetyl adenylate (R00316, EC 6.2.1.1). Catalysed by acetyl-CoA synthetase: GBQ70_13430, acs (GBQ70_13995).
  Acetyl adenylate <=> Acetyl-CoA. Acetyl adenylate + CoA <=> AMP + Acetyl-CoA (R00236, EC 6.2.1.1). Catalysed by acetyl-CoA synthetase: GBQ70_13430, acs.
  Acetyl-CoA => Acetoacetyl-CoA. 2 Acetyl-CoA <=> CoA + Acetoacetyl-CoA (R00238, EC 2.3.1.9). Catalysed by acetyl-CoA C-acetyltransferase: GBQ70_01335, GBQ70_14575.
  Acetyl-CoA => Malonyl-CoA. ATP + Acetyl-CoA + HCO3- <=> ADP + Orthophosphate + Malonyl-CoA (R00742, EC 6.4.1.2). Catalysed by acetyl-CoA/propionyl-CoA/long-chain acyl-CoA carboxylase, biotin carboxylase, biotin carboxyl carrier protein: GBQ70_00145.
  Phosphoenolpyruvate => Pyruvate. Nucleoside triphosphate + Pyruvate <=> NDP + Phosphoenolpyruvate (R02320, EC 2.7.1.40). Catalysed by pyruvate kinase: pyk.
  Acetaldehyde <=> Acetate. Acetaldehyde + NAD+ + H2O <=> Acetate + NADH + H+ (R00710, EC 1.2.1.3). Catalysed by aldehyde dehydrogenase (NAD+): GBQ70_14860.
  (R)-S-Lactoylglutathione <=> Methylglyoxal. (R)-S-Lactoylglutathione <=> Glutathione + Methylglyoxal (R02530, EC 4.4.1.5). Catalysed by lactoylglutathione lyase: GBQ70_12865.
